Lysine metabolism in Novosphingobium aromaticivorans DSM 12444
Subsystem of Novosphingobium aricivorans DSM 12444 (complicatedZ/CGP), a genome-scale metabolic model of Novosphingobium aromaticivorans DSM 12444. It holds 5 reactions and 5 genes.

1. diaminopimelate epimerase (DAPE), EC 5.1.1.7
   LL-2,6-Diaminoheptanedioate ⇌ meso-2,6-Diaminoheptanedioate  (cytosol)
   Genes: SARO_RS07030

2. diaminopimelate decarboxylase (DAPDC), EC 4.1.1.20
   meso-2,6-Diaminoheptanedioate + H+ → CO2 + L-lysine  (cytosol)
   Genes: SARO_RS11760 or SARO_RS13580

3. L-2-Amino-6-oxopimelate conversion to 2,3,4,5-Tetrahydrodipicolinate (spontaneous) (L2A6ODs)
   L-2-Amino-6-oxopimelate → H2O + H+ + 2,3,4,5-Tetrahydrodipicolinate  (cytosol)

4. tetrahydrodipicolinate succinylase (THDPS), EC 2.3.1.117
   H2O + Succinyl-CoA + 2,3,4,5-Tetrahydrodipicolinate → CoA + N-Succinyl-2-L-amino-6-oxoheptanedioate  (cytosol)
   Genes: SARO_RS09185

5. N6-(L-1,3-Dicarboxypropyl)-L-lysine:NAD+ oxidoreductase (SACCRPOR)
   H2O + NAD+ + L-saccharopinate(1-) ⇌ L-allysine + L-glutamate + H+ + NADH  (cytosol)
   Genes: SARO_RS00730

Genes: SARO_RS11760, SARO_RS13580, SARO_RS07030, SARO_RS00730, SARO_RS09185